Viral life cycle - HIV-1 - Enterococcus faecalis 62
KEGG pathway efl03250
Organism: Enterococcus faecalis 62 (Prokaryotes > Bacteria > Bacilli > Enterococcus)
Derived from the reference map by orthology, which does not show that the pathway is active here.
Class: Genetic Information Processing > Information processing in viruses

Genes
  EF62_1914: cyclophilin type peptidyl-prolyl cis-trans isomerase family protein [K03767; EC 5.2.1.8]
